Escherichia coli serotype O:1B/Salmonella enterica serotype O:42 O antigen biosynthesis in an organism or community that the file does not name
Subsystem of bsubtilis (hollowjellyfish0405/GEM-Analysis-gapseq-AlphaGEM-Zebrafish), a genome-scale metabolic model of an organism or community that the file does not name. It holds 4 reactions and 2 genes.

1. UDP-N-acetyl-D-glucosamine 2-epimerase (rxn00292_c0), EC 5.1.3.14
   H2O + UDP-N-acetylglucosamine => UDP + N-Acetyl-D-mannosamine  (cytosol)
   Genes: sp_P39131_P39131
   KEGG R00414; MetaNetX MNXR105025

2. UDP-N-acetyl-D-glucosamine 2-epimerase (rxn00297_c0), EC 5.1.3.14
   UDP-N-acetylglucosamine <=> UDP-N-acetyl-D-mannosamine  (cytosol)
   Genes: sp_P39131_P39131
   MetaNetX MNXR105024

3. N-acetyl-D-mannosamine N-acetylmannosaminohydrolase (rxn01953_c0), EC 5.1.3.14
   H2O + UDP-N-acetyl-D-mannosamine => UDP + N-Acetyl-D-mannosamine  (cytosol)
   Genes: sp_P39131_P39131
   MetaNetX MNXR107680

4. UDP-N-acetyl-D-glucosamine:undecaprenyl-phosphate N-acetyl-D-glucosamine phosphotransferase (rxn08040_c0), EC 2.7.8.33
   UDP-N-acetylglucosamine + Undecaprenylphosphate <=> UMP + Undecaprenyl diphospho N-acetyl-glucosamine  (cytosol)
   Genes: sp_O34753_O34753